One subsystem of Generated by homology with MetaCyc database (JunGeng/Microbiota-D3), a genome-scale metabolic model of Thomasclavelia ramosa DSM 1402: 8 reactions and 14 genes.

1. 6-phosphofructokinase;6-phosphofructose kinase, EC 2.7.1.11
   ATP + beta-D-fructofuranose 6-phosphate => ADP + beta-D-fructose 1,6-bisphosphate + H+  (system)
   Genes: WP_003534661.1 or WP_003535722.1 or I6I62_RS06235 or I6I62_RS14550 or pfkA or I6I62_RS07645

2. fructose-bisphosphate aldolase;fructose-1,6-bisphosphate aldolase;D-fructose-1,6-bisphosphate D-glyceraldehyde-3-phosphate-lyase (glycerone-phosphate-forming);fructose bisphosphate aldolase;D-fructose 1,6-bisphosphate aldolase, EC 4.1.2.13
   beta-D-fructose 1,6-bisphosphate <=> glycerone phosphate + D-glyceraldehyde 3-phosphate  (system)
   Genes: fba

3. triose phosphate isomerase;D-glyceraldehyde-3-phosphate aldose-ketose-isomerase;triosephosphate isomerase;triose-phosphate isomerase, EC 5.3.1.1
   D-glyceraldehyde 3-phosphate <=> glycerone phosphate  (system)
   Genes: tpiA

4. glyceraldehyde-3-phosphate dehydrogenase;NAD-dependent glyceraldehyde-3-phosphate dehydrogenase;NAD+-dependent glyceraldehyde-3-phosphate dehydrogenase;glyceraldehyde 3-phosphate dehydrogenase, EC 1.2.1.12
   D-glyceraldehyde 3-phosphate + NAD+ + phosphate <=> 3-phospho-D-glyceroyl-phosphate + NADH + H+  (system)
   Genes: gap

5. phosphoglycerate kinase;3-phosphoglycerate kinase, EC 2.7.2.3
   ATP + 3-phospho-D-glycerate <=> ADP + 3-phospho-D-glyceroyl-phosphate  (system)
   Genes: I6I62_RS15270

6. 2,3-bisphosphoglycerate-independent phosphoglycerate mutase;2,3-bisphosphoglycerate-dependent phosphoglycerate mutase;cofactor-independent phosphoglycerate mutase, EC 5.4.2.12
   2-phospho-D-glycerate <=> 3-phospho-D-glycerate  (system)
   Genes: gpmI

7. enolase;phosphoglycerate enolase;phosphopyruvate hydratase, EC 4.2.1.11
   2-phospho-D-glycerate <=> phosphoenolpyruvate + H2O  (system)
   Genes: eno or eno

8. pyruvate kinase, EC 2.7.1.40
   ADP + phosphoenolpyruvate + H+ => ATP + pyruvate  (system)
   Genes: pyk or WP_003534505.1

Genes: gap, fba, WP_003534661.1, WP_003535722.1, I6I62_RS06235, I6I62_RS14550, pfkA, I6I62_RS07645, gpmI, eno, tpiA, I6I62_RS15270, pyk, WP_003534505.1

Subsystem: glycolysis IV (plant cytosol)